Cardiolipin Biosynthesis CL(i-13:0/i-17:0/i-18:0/a-25:0) (SMP0058727, PW059652)

Organism: Homo sapiens
Category: Disease

Summary:
Cardiolipin (CL) is an important component of the inner mitochondrial membrane where it constitutes about 20% of the total lipid composition. It is essential for the optimal function of numerous enzymes that are involved in mitochondrial energy metabolism. (Wikipedia) Cardiolipin biosynthesis occurs mainly in the mitochondria, but there also exists an alternative synthesis route for CDP-diacylglycerol that takes place in the endoplasmic reticulum. This second route may supplement this pathway. All membrane-localized enzymes are coloured dark green in the image. First, dihydroxyacetone phosphate (or glycerone phosphate) from glycolysis is used by the cytosolic enzyme glycerol-3-phosphate dehydrogenase [NAD(+)] to synthesize sn-glycerol 3-phosphate. Second, the mitochondrial outer membrane enzyme glycerol-3-phosphate acyltransferase esterifies an acyl-group to the sn-1 position of sn-glycerol 3-phosphate to form 1-acyl-sn-glycerol 3-phosphate (lysophosphatidic acid or LPA). Third, the enzyme 1-acyl-sn-glycerol-3-phosphate acyltransferase converts LPA into phosphatidic acid (PA or 1,2-diacyl-sn-glycerol 3-phosphate) by esterifying an acyl-group to the sn-2 position of the glycerol backbone. PA is then transferred to the inner mitochondrial membrane to continue cardiolipin synthesis. Fourth, magnesium-dependent phosphatidate cytidylyltransferase catalyzes the conversion of PA into CDP-diacylglycerol. Fifth, CDP-diacylglycerol--glycerol-3-phosphate 3-phosphatidyltransferase synthesizes phosphatidylglycerophosphate (PGP). Sixth, phosphatidylglycerophosphatase and protein-tyrosine phosphatase dephosphorylates PGP to form phosphatidylglycerol (PG). Last, cardiolipin synthase catalyzes the synthesis of cardiolipin by transferring a phosphatidyl group from a second CDP-diacylglycerol to PG. It requires a divalent metal cation cofactor. Newly synthesized cardiolipins undergo remodeling, a process carried out by the enzyme tafazzin. A mutated tafazzin gene disrupts this post-synthetic remodeling and causes Barth syndrome (BTHS), an X-linked human disease (PMID: 16973164). BTHS patients seem to lack acyl specificity and consequently, many potential cardiolipin species can exist (PMID: 16226238).

Proteins:
Phosphatidate cytidylyltransferase 2 (CDS2, O95674); Cardiolipin synthase (CRLS1, Q9UJA2); CDP-diacylglycerol--glycerol-3-phosphate 3-phosphatidyltransferase, mitochondrial (PGS1, Q32NB8); Glycerol-3-phosphate acyltransferase 1, mitochondrial (GPAM, Q9HCL2); Glycerol-3-phosphate dehydrogenase [NAD(+)], cytoplasmic (GPD1, P21695); Phosphatidylglycerophosphatase and protein-tyrosine phosphatase 1 (PTPMT1, Q8WUK0); 1-acyl-sn-glycerol-3-phosphate acyltransferase epsilon (AGPAT5, Q9NUQ2)

Metabolites:
CDP-DG(i-13:0/i-17:0); CDP-DG(i-18:0/a-25:0); CL(i-13:0/i-17:0/i-18:0/a-25:0); Coenzyme A; Cytidine monophosphate; Cytidine triphosphate; Dihydroxyacetone phosphate; Glycerol 3-phosphate; Hydrogen Ion; Isoheptadecanoyl-CoA; Isotridecanoyl-CoA; LPA(i-13:0/0:0); NAD; NADH; PA(i-13:0/i-17:0); PG(i-13:0/i-17:0); PGP(i-13:0/i-17:0); Phosphate; Pyrophosphate; Water

Reactions:
1. NADH + Dihydroxyacetone phosphate + Hydrogen Ion => NAD + Glycerol 3-phosphate; catalyst: Glycerol-3-phosphate dehydrogenase [NAD(+)], cytoplasmic (GPD1)
2. Isotridecanoyl-CoA + Glycerol 3-phosphate => Coenzyme A + LPA(i-13:0/0:0); catalyst: Glycerol-3-phosphate acyltransferase 1, mitochondrial (GPAM)
3. LPA(i-13:0/0:0) + Isoheptadecanoyl-CoA => Coenzyme A + PA(i-13:0/i-17:0); catalyst: 1-acyl-sn-glycerol-3-phosphate acyltransferase epsilon (AGPAT5)
4. Cytidine triphosphate + PA(i-13:0/i-17:0) => CDP-DG(i-13:0/i-17:0) + Pyrophosphate; catalyst: Phosphatidate cytidylyltransferase 2 (CDS2); EC 2.7.7.41
5. CDP-DG(i-13:0/i-17:0) + Glycerol 3-phosphate => Cytidine monophosphate + PGP(i-13:0/i-17:0); catalyst: CDP-diacylglycerol--glycerol-3-phosphate 3-phosphatidyltransferase, mitochondrial (PGS1); EC 2.7.8.5
6. Water + PGP(i-13:0/i-17:0) => PG(i-13:0/i-17:0) + Phosphate; catalyst: Phosphatidylglycerophosphatase and protein-tyrosine phosphatase 1 (PTPMT1)
7. PG(i-13:0/i-17:0) + CDP-DG(i-18:0/a-25:0) => Cytidine monophosphate + CL(i-13:0/i-17:0/i-18:0/a-25:0); catalyst: Cardiolipin synthase (CRLS1)

Linked pathways:
Glycolysis via Dihydroxyacetone phosphate

References:
PMID 16678169, PMID 21173190, PMID 22409430, PMID 18238778, PMID 16460752, PMID 24549054, PMID 7772607, PMID 14702039, PMID 17974005